Cardiolipin Biosynthesis CL(12:0/13:0/16:0/a-25:0) (SMP0189549)

Organism: Homo sapiens
Category: Metabolite Pathway / Metabolic

Summary:
Cardiolipin (CL) is an important component of the inner mitochondrial membrane where it constitutes about 20% of the total lipid composition. It is essential for the optimal function of numerous enzymes that are involved in mitochondrial energy metabolism (Wikipedia). Cardiolipin biosynthesis occurs mainly in the mitochondria, but there also exists an alternative synthesis route for CDP-diacylglycerol that takes place in the endoplasmic reticulum. This second route may supplement this pathway. All membrane-localized enzymes are coloured dark green in the image. First, dihydroxyacetone phosphate (or glycerone phosphate) from glycolysis is used by the cytosolic enzyme glycerol-3-phosphate dehydrogenase [NAD(+)] to synthesize sn-glycerol 3-phosphate. Second, the mitochondrial outer membrane enzyme glycerol-3-phosphate acyltransferase esterifies an acyl-group to the sn-1 position of sn-glycerol 3-phosphate to form 1-acyl-sn-glycerol 3-phosphate (lysophosphatidic acid or LPA). Third, the enzyme 1-acyl-sn-glycerol-3-phosphate acyltransferase converts LPA into phosphatidic acid (PA or 1,2-diacyl-sn-glycerol 3-phosphate) by esterifying an acyl-group to the sn-2 position of the glycerol backbone. PA is then transferred to the inner mitochondrial membrane to continue cardiolipin synthesis. Fourth, magnesium-dependent phosphatidate cytidylyltransferase catalyzes the conversion of PA into CDP-diacylglycerol. Fifth, CDP-diacylglycerol--glycerol-3-phosphate 3-phosphatidyltransferase synthesizes phosphatidylglycerophosphate (PGP). Sixth, phosphatidylglycerophosphatase and protein-tyrosine phosphatase dephosphorylates PGP to form phosphatidylglycerol (PG). Last, cardiolipin synthase catalyzes the synthesis of cardiolipin by transferring a phosphatidyl group from a second CDP-diacylglycerol to PG. It requires a divalent metal cation cofactor.

References:
PMID 16678169, PMID 21173190, PMID 22409430, PMID 16460752, PMID 24549054, PMID 7772607, PMID 14702039, PMID 17974005